Pathway: Quorum sensing - Ketogulonicigenium vulgare WSH-001
KEGG pathway kvl02024
Organism: Ketogulonicigenium vulgare WSH-001 (Prokaryotes > Bacteria > Alphaproteobacteria > Ketogulonicigenium)
The steps and any description are KEGG's general ones. This genome's genes are matched to them by orthology.
Class: Cellular Processes > Cellular community - prokaryotes

## Genes
  hfq (KVU_0899): Host factor Hfq [K03666]
  trpE (KVU_0612): Anthranilate synthase component I [K01657; EC 4.1.3.27]
  KVU_2075: N-acyl-L-homoserine lactone synthetase-like protein [K13061; EC 2.3.1.184]
  KVU_0849: 3-deoxy-7-phosphoheptulonate synthase [K01626; EC 2.5.1.54]
  KVU_2076: Transcriptional regulator, LuxR family protein [K07782]
  trbB1 (KVU_PA0063): P-type conjugative transfer ATPase TrbB [K20527; EC 7.4.2.8]
  Conjugal transfer protein (KVU_PA0064): TrbB [K20529]
  KVU_PA0065: Conjugal transfer protein trbE [K20530; EC 7.4.2.8]
  KVU_PA0066: P-type conjugative transfer protein TrbJ [K20266]
  trbL1 (KVU_PA0068): Conjugal transfer protein TrbL [K07344]
  KVU_PA0069: Conjugal transfer protein [K20531]
  KVU_PA0070: P-type conjugative transfer protein TrbG [K20532]
  KVU_PA0071: Conjugation TrbI-like protein [K20533]
  KVU_0212: putative ABC transporter (Substrate binding protein) [K02055]
  potD (KVU_0829): Spermidine/putrescine ABC transporter [K02055]
  KVU_2410: ABC transporter substrate-binding protein [K02055]
  KVU_PB0189: ABC transporter substrate-binding protein [K02055]
  KVU_0210: putative ABC transporter (Permease protein) [K02053]
  potC (KVU_0827): ABC transporter, permease protein [K02053]
  KVU_2412: ABC transporter permease protein [K02053]
  KVU_PB0187: putative transmembrane permease component of ABC transporter [K02053]
  KVU_0213: putative ABC transporter (Permease protein) [K02054]
  potB (KVU_0828): ABC transporter permease protein [K02054]
  potB (KVU_PB0188): Spermidine/putrescine ABC transporter permease protein [K02054]
  KVU_0211: ABC opine/polyamine transporter, ATPase subunit [K02052]
  potA (KVU_0826): ABC-type spermidine/putrescine transport system, ATPase component [K02052]
  KVU_1078: ABC transporter related protein [K02052]
  afuC (KVU_PB0186): ABC transporter nucleotide binding/ATPase protein [K02052]
  KVU_0848: Branched-chain amino acid ABC transporter, periplasmic substrate-binding protein [K01999]
  KVU_1377: Twin-arginine translocation pathway signal [K01999]
  KVU_PB0194: Amino acid ABC transporter, periplasmic amino-acid binding protein [K01999]
  KVU_0845: Branched-chain amino acid ABC transporter, permease protein [K01997]
  KVU_1376: High-affinity branched-chain amino acid transport system permease protein livh [K01997]
  KVU_PB0195: High-affinity branched-chain amino acid transport system permease protein livh [K01997]
  KVU_0844: Branched-chain amino acid ABC transporter, permease protein [K01998]
  KVU_1375: ABC-type transport system permease protein II [K01998]
  KVU_PB0196: Branched-chain amino acid ABC transporter, permease protein [K01998]
  KVU_0847: ABC branched-chain amino acid transporter family, ATPase subunit [K01995]
  KVU_1374: ABC transporter related protein [K01995]
  livG (KVU_PB0197): ABC transporter, nucleotide binding/ATPase protein (Branched chain amino acid) [K01995]
  KVU_0846: ABC branched-chain amino acid transporter family, ATPase subunit [K01996]
  KVU_1373: ABC branched-chain amino acid family transporter, ATPase subunit [K01996]
  livF (KVU_PB0198): ABC transporter, nucleotide binding/ATPase protein (Branched chain amino acid) [K01996]
  zur (KVU_0478): ABC-type uncharacterized transport systems ATPase components-like protein [K09823]
  ribD (KVU_0198): Riboflavin biosynthesis protein RibD [K11752; EC 3.5.4.26, 1.1.1.193]
  KVU_0444: hypothetical protein [K09936]
  KVU_0445: hypothetical protein [K09936]
  oppA (KVU_1989): ABC oligopeptide transporter, perplasmic substrate-binding protein OppA [K15580]
  KVU_1990: Oligopeptide transport system permease protein OPPB [K15581]
  KVU_1991: Oligopeptide ABC transporter, permease protein [K15582]
  KVU_1992: ABC oligopeptide transporter, fused ATPase subunits [K10823, K15583]
  appA (KVU_0224): Dipeptide ABC transporter [K02035]
  KVU_0280: ABC transporter substrate-binding protein [K02035]
  dppAch2 (KVU_0320): Oligopeptide ABC transporter, periplasmic oligopeptide-binding protein [K02035]
  KVU_0566: putative periplasmic dipeptide transport protein dppA [K02035]
  KVU_0903: ABC transporter, periplasmic substrate-binding protein, putative [K02035]
  KVU_0939: ABC transporter, substrate-binding protein [K02035]
  KVU_0966: ABC-type dipeptide transport system, periplasmic component [K02035]
  KVU_0979: ABC transporter oligopeptide binding protein [K02035]
  KVU_0986: ABC transporter, substrate-binding protein (Oligopeptide) [K02035]
  KVU_0999: Bacterial extracellular solute-binding protein [K02035]
  KVU_1067: ABC transporter substrate-binding protein (Oligopeptide) [K02035]
  KVU_1180: putative binding-protein-dependent transport protein (Periplasmic) [K02035]
  KVU_1269: ABC transporter, substrate-binding protein [K02035]
  KVU_1403: Extracellular solute-binding protein, family 5 [K02035]
  KVU_1430: ABC-transport protein, solute-binding component [K02035]
  dppA (KVU_1848): ABC transporter, substrate-binding protein (Dipeptide) [K02035]
  KVU_2174: Oligopeptide ABC transporter substrate-binding protein [K02035]
  KVU_2218: tRNA-dihydrouridine synthase A [K02035]
  KVU_2473: putative substrate-binding component of ABC transporter [K02035]
  KVU_PA0082: Dipeptide ABC transporter (Dipeptide-binding protein) [K02035]
  accA (KVU_PA0091): Extracellular solute-binding protein family 5 [K02035]
  KVU_PA0166: ABC transporter substrate-binding protein (Oligopeptide) [K02035]
  KVU_PA0180: Peptide ABC transporter, periplasmic peptide-binding protein [K02035]
  oppA9 (KVU_PA0256): ABC-type dipeptide/oligopeptide/nickel transport system, periplasmic component [K02035]
  KVU_PB0015: Extracellular solute-binding protein family 5 [K02035]
  KVU_PB0026: Twin-arginine translocation pathway signal [K02035]
  dppAch2 (KVU_PB0035): ABC transporter, substrate-binding protein (Dipeptide) [K02035]
  KVU_PB0067: ABC peptide transporter, permease component [K02035]
  KVU_PB0122: ABC transporter, periplasmic oligopeptide-binding protein [K02035]
  KVU_PB0160: putative ABC-type dipeptide transport system, periplasmic component [K02035]
  KVU_PB0177: extracellular solute-binding protein family 5 [K02035]
  appB (KVU_0223): Peptide ABC transporter, permease protein [K02033]
  KVU_0279: ABC transporter permease protein [K02033]
  dppBf (KVU_0321): Dipeptide transport system permease protein [K02033]
  KVU_0564: Peptide/opine/nickel uptake family ABC transporter, permease protein [K02033]
  KVU_0938: Peptide/opine/nickel uptake family ABC transporter, permease protein [K02033]
  KVU_0967: ABC-type dipeptide/oligopeptide/nickel transport system, permease component [K02033]
  ddpB (KVU_0978): ABC-type transport system, permease component [K02033]
  KVU_0985: ABC transporter, permease protein [K02033]
  KVU_1000: ABC transporter permease protein [K02033]
  KVU_1066: ABC transporter permease protein [K02033]
  KVU_1181: Peptide ABC transporter, permease protein, putative [K02033]
  KVU_1264: ABC transporter, permease protein [K02033]
  KVU_1402: ABC-type dipeptide/oligopeptide/nickel transport system, permease component [K02033]
  KVU_1431: ABC transporter, permease protein [K02033]
  dppB (KVU_1847): ABC transporter, permease protein [K02033]
  KVU_2175: Oligopeptide ABC transporter (Permease) [K02033]
  appB (KVU_PA0083): ABC-type transporter, permease component: PepT family protein [K02033]
  KVU_PA0093: ABC transporter permease protein [K02033]
  KVU_PA0130: ABC transporter permease protein [K02033]
  dppB (KVU_PA0179): Dipeptide transport system permease protein 1 [K02033]
  KVU_PA0255: putative dipeptide transport system permease protein DppB-like protein [K02033]
  KVU_PB0016: Binding-protein-dependent transport systems inner membrane component [K02033]
  dppBf (KVU_PB0024): Dipeptide transport system permease protein [K02033]
  KVU_PB0066: ABC peptide transporter, permease component [K02033]
  dppB2 (KVU_PB0123): ABC transporter permease protein [K02033]
  KVU_PB0145: ABC-type dipeptide/oligopeptide/nickel transport system, permease component [K02033]
  KVU_PB0161: ABC transporter permease protein [K02033]
  KVU_PB0180: Oligopeptide ABC transporter permease protein [K02033]
  dppCch1 (KVU_0222): Peptide ABC transporter, permease protein [K02034]
  KVU_0278: ABC transporter permease protein [K02034]
  dppCch3 (KVU_0322): Dipeptide transport system permease protein [K02034]
  KVU_0563: Dipeptide ABC transporter, permease protein [K02034]
  KVU_0937: Peptide ABC transporter permease protein [K02034]
  KVU_0968: ABC-type dipeptide/oligopeptide/nickel transport system, permease component [K02034]
  KVU_0977: Dipeptide transport system permease protein dppC [K02034]
  KVU_0984: putative peptide ABC transporter permease protein, oppC-like protein [K02034]
  KVU_1001: ABC transporter permease protein [K02034]
  KVU_1065: ABC transporter permease protein [K02034]
  KVU_1182: Peptide ABC transporter, permease protein, putative [K02034]
  KVU_1263: putative peptide ABC transporter permease protein, oppC-like protein [K02034]
  KVU_1401: ABC-type dipeptide/oligopeptide/nickel transport systems permease components-like protein [K02034]
  dppC (KVU_1432): Dipeptide transport system permease protein [K02034]
  KVU_1846: ABC transporter, permease protein [K02034]
  KVU_2176: glycoside hydrolase family 2 sugar-binding protein [K02034]
  KVU_PA0084: Oligopeptide transport system permease protein AppC [K02034]
  accE (KVU_PA0092): ABC transporter permease protein [K02034]
  KVU_PA0131: ABC peptide transporter, permease component [K02034]
  appC (KVU_PA0178): Oligopeptide ABC transporter permease protein [K02034]
  KVU_PA0254: ABC-type dipeptide/oligopeptide/nickel transport system, permease component [K02034]
  KVU_PB0017: Dipeptide transport system permease protein dppC [K02034]
  dppCch3 (KVU_PB0023): Dipeptide transport system permease protein [K02034]
  KVU_PB0033: Oligopeptide ABC transporter permease protein [K02034]
  KVU_PB0065: ABC transporter permease protein [K02034]
  dppC (KVU_PB0124): ABC dipeptide transporter, permease protein DppC [K02034]
  KVU_PB0146: ABC-type dipeptide/oligopeptide/nickel transport system, permease component [K02034]
  KVU_PB0162: oligopeptide/dipeptide ABC transporter, ATPase subunit [K02031]
  gsiD (KVU_PB0181): Oligopeptide ABC transporter permease protein [K02034]
  KVU_0221: predicted ATPase component of various ABC-type transport system [K02031]
  KVU_0277: ABC dipeptide/oligopeptide/nickel family transporter, ATPase subunit [K02031]
  KVU_0323: ABC transporter, nucleotide binding/ATPase protein (Dipeptide) [K02031]
  dppDch3 (KVU_0562): ABC transporter, nucleotide binding/ATPase protein (Oligopeptide) [K02031]
  KVU_0923: ABC transporter, nucleotide binding/ATPase protein [K02031]
  oppD (KVU_0936): ABC transporter nucleotide binding/ATPase protein (Oligopeptide) [K02031]
  dppD (KVU_0965): Oligopeptide/dipeptide ABC transporter, ATPase subunit [K02031]
  KVU_0976: ATPase component of various ABC-type transport systems with duplicated ATPase domain protein [K02031]
  KVU_0983: ABC transporter, nucleotide binding/ATPase protein (Oligopeptide) [K02031]
  KVU_1002: Oligopeptide/dipeptide ABC transporter, ATPase subunit [K02031]
  KVU_1064: ABC transporter nucleotide binding/ATPase protein (Oligopeptide) [K02031]
  KVU_1183: ABC transporter nucleotide binding/ATPase protein [K02031]
  KVU_1262: Oligopeptide/dipeptide ABC transporter, ATPase subunit [K02031]
  KVU_1399: ABC-type dipeptide transport system, ATPase component [K02031]
  KVU_1428: ABC-type dipeptide/oligopeptide/nickel transport system ATPase component-like protein [K02031]
  KVU_1844: ABC transporter, nucleotide binding/ATPase protein [K02031]
  KVU_2177: ABC transporter [K02031]
  KVU_PA0085: Oligopeptide/dipeptide ABC transporter, ATPase subunit [K02031]
  KVU_PA0090: ABC transporter nucleotide binding/ATPase protein (Peptide) [K02031]
  yliA (KVU_PA0132): putative ATP-binding ABC transporter protein [K02031]
  KVU_PA0177: ABC transporter, nucleotide binding/ATPase protein [K02031]
  KVU_PB0018: ABC transporter, nucleotide binding/ATPase protein (Oligopeptide) [K02031]
  KVU_PB0022: Oligopeptide/dipeptide ABC transporter, ATPase subunit [K02031]
  KVU_PB0032: ABC-type dipeptide/oligopeptide/nickel transport system ATPase component-like protein [K02031]
  KVU_PB0064: ABC transporter nucleotide binding/ATPase protein (Oligopeptide) [K02031]
  oppD (KVU_PB0125): ABC-type dipeptide/oligopeptide/nickel transport system, ATPase component [K02031]
  KVU_PB0182: Oligopeptide/dipeptide ABC transporter, ATPase subunit [K02031]
  KVU_0324: ABC transporter nucleotide binding/ATPase protein (Dipeptide) [K02032]
  KVU_0935: ABC transporter nucleotide binding/ATPase protein (Oligopeptide) [K02032]
  KVU_0964: Oligopeptide/dipeptide ABC transporter, ATPase subunit [K02032]
  KVU_0982: ABC transporter, nucleotide binding/ATPase protein (Oligopeptide) [K02032]
  KVU_1261: Oligopeptide/dipeptide ABC transporter, ATPase subunit [K02032]
  KVU_1429: Oligopeptide/dipeptide ABC transporter, ATPase subunit [K02032]
  KVU_PA0086: Oligopeptide/dipeptide ABC transporter, ATPase subunit [K02032]
  dppD (KVU_PB0021): Oligopeptide/dipeptide ABC transporter, ATPase subunit [K02032]
  KVU_PB0126: ABC dipeptide transporter, ATPase subunit DppF [K02032]
  KVU_PB0183: oligopeptide/dipeptide ABC transporter, ATPase subunit [K02032]
  oxaA (KVU_2060): Protein translocase subunit yidC [K03217]
  KVU_2118: Preprotein translocase, SecE subunit, putative [K03073]
  KVU_0300: hypothetical protein [K03075]
  secY (KVU_2083): Preprotein translocase secY subunit [K03076]
  yajC (KVU_0863): Preprotein translocase, YajC subunit [K03210]
  azi (KVU_2205): Protein translocase subunit secA [K03070; EC 7.4.2.8]
  ftsY (KVU_0547): Cell division transporter substrate-binding protein FtsY (Signal recognition particle receptor) [K03110]
  secB (KVU_2252): Preprotein translocase subunit SecB [K03071]
  KVU_2431: Signal recognition particle GTPase, SRP [K03106; EC 3.6.5.4]
